Chlorocyclohexane and chlorobenzene degradation in Leptospira interrogans serovar Icterohaemorrhagiae
Subsystem of 90062.4 (emmamglass/PATHGENN), a genome-scale metabolic model of Leptospira interrogans serovar Icterohaemorrhagiae. It holds 5 reactions and 6 genes.
The model file names no subsystems; reactions are grouped by the subsystem or pathway that their identifiers have in BiGG, VMH, KEGG or MetaCyc, so a group may be only a fragment of its pathway.
The model names genes by KEGG entries, such as lil:LA_0080. These are probably homologs, not this organism's own genes.

reaction | equation | compartment | EC | gene rule | PMID
rxn03599_c: Chloroacetic acid halidohydrolase | Chloroacetic acid + H2O <-> Cl- + Glycolate + H+ | cytosol | 3.8.1.2, 3.8.1.3 | lil:LA_0080 or lil:LA_1476 or sulz:C1J03_13380 or lic:LIC_13027 | -
rxn20041_c: LINB2-RXN | 2,4,5-Trichloro-2,5-cyclohexadiene-1-ol + H2O <-> 2,5-Dichloro-2,5-cyclohexadiene-1,4-diol + H+ + Cl- | cytosol | 3.8.1.5 | rhoz:GXP67_10580 or asd:AS9A_0181 | -
rxn20040_c: 1,3,4,6-Tetrachloro-1,4-cyclohexadiene chlorohydrolase | 1,3,4,6-Tetrachloro-1,4-cyclohexadiene + H2O <-> H+ + Cl- + 2,4,5-Trichloro-2,5-cyclohexadiene-1-ol | cytosol | 3.8.1.5 | rhoz:GXP67_10580 or asd:AS9A_0181 | -
rxn07484_c: beta-hexachlorocyclohexane halidohydrolase | beta-BHC + H2O <-> beta-2,3,4,5,6-Pentachlorocyclohexanol + H+ + Cl- | cytosol | 3.8.1.5 | rhoz:GXP67_10580 or asd:AS9A_0181 | -
rxn07485_c: beta-2,3,4,5,6-Pentachlorocyclohexanol halidohydrolase | H2O + beta-2,3,4,5,6-Pentachlorocyclohexanol <-> beta-2,3,5,6-Tetrachloro-1,4-cyclohexanediol + H+ + Cl- | cytosol | 3.8.1.5 | rhoz:GXP67_10580 or asd:AS9A_0181 | -

Genes: lil:LA_0080, lil:LA_1476, sulz:C1J03_13380, lic:LIC_13027, rhoz:GXP67_10580, asd:AS9A_0181